Starch and sucrose metabolism in Faecalimonas nexilis
Subsystem of 29361.42 (emmamglass/ProbioticsAndWomensHealth), a genome-scale metabolic model of Faecalimonas nexilis. It holds 16 reactions and 23 genes.
The model file names no subsystems; reactions are grouped by the subsystem or pathway that their identifiers have in BiGG, VMH, KEGG or MetaCyc, so a group may be only a fragment of its pathway.
Identifiers like spon:HME9304_00711 are KEGG genes, often of other species, which seem to stand in for this genome's matching genes.

- Glucose-1-phosphate + ATP => ADPglucose + PPi in the cytosol. Adenosine Diphosphate Glucose Pyrophosphorylase (EC 2.7.7.27), encoded by spon:HME9304_00711 or rto:RTO_14710 or csci:HDCHBGLK_01287.
- Maltose + H2O <=> 2 ALPHA-D-GLUCOSE in the cytosol. maltose glucohydrolase (EC 3.2.1.20), encoded by csci:HDCHBGLK_01304.
- H2O + Sucrose <=> FRUCTOSE + ALPHA-D-GLUCOSE in the cytosol. R06088 (EC 3.2.1.20, 3.2.1.26, 3.2.1.48), encoded by csci:HDCHBGLK_01304 or ehl:EHLA_2443.
- Brachiose + H2O <=> beta-D-Glucose + ALPHA-D-GLUCOSE in the cytosol. Isomaltose 6-alpha-D-glucanohydrolase (EC 3.2.1.10), encoded by lzh:D1B17_11500 or cpas:Clopa_3921.
- Glucose-1-phosphate + beta-D-Glucose => beta-Cellobiose + Phosphate in the cytosol. Cellobiose:Phosphate Alpha-D-Glucosyltransferase (EC 2.4.1.20), encoded by eel:EUBELI_20532 or rim:ROI_29110.
- CELB + H2O <=> 2 beta-D-Glucose in the cytosol. Cellobiose Glucohydrolase (EC 3.2.1.21), encoded by blab:EYS05_08980 or rob:CK5_19840.
- ATP + FRUCTOSE <=> ADP + H+ + 6-O-phosphonato-beta-D-fructofuranose in the cytosol. Hexokinase (EC 2.7.1.1, 2.7.1.4), encoded by rgn:RGna_13695 or cthm:CFE_0367.
- beta-D-Glucose 1-phosphate <=> beta-D-Glucose 6-phosphate in the cytosol. beta-D-Glucose 1-phosphate 1,6-phosphomutase (EC 5.4.2.6), encoded by esu:EUS_01420 or cbe:Cbei_1772 or echi:FKX85_04860.
- Amylose + Glucose-1-phosphate <=> Starch + Phosphate in the cytosol. 1,4-alpha-D-Glucan:orthophosphate alpha-D-glucosyltransferase (EC 2.4.1.1), encoded by rgn:RGna_11290 or csci:HDCHBGLK_01438.
- Sucrose + Protein N-pros-phosphohistidine <=> 6-Phosphosucrose + Protein histidine in the cytosol. R06212 (EC 2.7.1.69), encoded by ehl:EHLA_2444 or cpat:CLPA_c29830.
- H2O + 6-Phosphosucrose <=> D-glucose-6-phosphate + D-Fructose in the cytosol. Beta-Fructofuranosidase (EC 3.2.1.26), encoded by ehl:EHLA_2443.
- UDP-glucose + D-fructose-6-phosphate <=> 6-Phosphosucrose + UDP in the cytosol. UDPglucose:D-fructose-6-phosphate 2-alpha-D-glucosyltransferase (EC 2.4.1.14), no gene assigned.
- TRHL + Protein N-pros-phosphohistidine <=> Trehalose 6-phosphate + Protein histidine in the cytosol. rxn11965 (EC 2.7.1.69), encoded by phx:KGNDJEFE_00644.
- Maltose + Protein N-pros-phosphohistidine <=> maltose-6-phosphate + Protein histidine in the cytosol. Protein-N(pai)-phosphohistidine:sugar N(pai)-phosphotransferase (EC 2.7.1.69), encoded by phx:KGNDJEFE_00644.
- D-Glucoside + H2O <=> ROH + D-Glucose in the cytosol. D-Glucoside glucohydrolase (EC 3.2.1.21), encoded by blab:EYS05_08980 or rob:CK5_19840.
- UDPglucuronate + H+ => UDP-xylose + CO2 in the cytosol. Udp-Glucuronate Decarboxylase (EC 4.1.1.35), encoded by pdu:PDUR_15455 or sob:CSE16_09525.